Folate biosynthesis in Eshraghiella crossota CAG:259
Subsystem of 1263062.0 (lanl/friendlyNets), a genome-scale metabolic model of Eshraghiella crossota CAG:259. It holds 11 reactions and 7 genes.
The model file names no subsystems; reactions are grouped by the subsystem or pathway that their identifiers have in BiGG, VMH, KEGG or MetaCyc, so a group may be only a fragment of its pathway.

1. 2-amino-4-hydroxy-6-(D-erythro-1,2,3-trihydroxypropyl)-7,8-dihydropteridine glycolaldehyde-lyase (rxn02504_c0), EC 4.1.2.25
   Dihydroneopterin ⇌ Glycolaldehyde + 6-hydroxymethyl dihydropterin  (cytosol)
   Genes: CCY78411.1

2. ATP:2-amino-4-hydroxy-6-hydroxymethyl-7,8-dihydropteridine 6'-pyrophosphotransferase (rxn02503_c0), EC 2.7.6.3
   ATP + 6-hydroxymethyl dihydropterin → AMP + H+ + 2-Amino-4-hydroxy-6-hydroxymethyl-7-8-dihydropteridinediphosphate  (cytosol)
   Genes: CCY78411.1

3. 2-amino-4-hydroxy-6-hydroxymethyl-7,8-dihydropteridine-diphosphate:4-aminobenzoate 2-amino-4-hydroxydihydropteridine-6-methenyltransferase (rxn02201_c0), EC 2.5.1.15
   ABEE + 2-Amino-4-hydroxy-6-hydroxymethyl-7-8-dihydropteridinediphosphate → PPi + H+ + Dihydropteroate  (cytosol)
   Genes: CCY78411.1 or CCY78410.1

4. 2-amino-4-hydroxy-6-hydroxymethyl-7,8-dihydropteridine:4-aminobenzoate 2-amino-4-hydroxydihydropteridine-6-methenyltransferase (rxn02200_c0), EC 2.5.1.15
   ABEE + 6-hydroxymethyl dihydropterin ⇌ H2O + Dihydropteroate  (cytosol)
   Genes: CCY78411.1 or CCY78410.1

5. 7,8-dihydropteroate:L-glutamate ligase (ADP-forming) (rxn01603_c0), EC 6.3.2.12, 6.3.2.17
   ATP + L-Glutamate + Dihydropteroate → ADP + Phosphate + H+ + Dihydrofolate  (cytosol)
   Genes: (CCY78409.1 or CCY76626.1) and (CCY78409.1 or CCY76626.1)

6. GTP 8,9-hydrolase (rxn00302_c0), EC 3.5.4.16
   H2O + GTP → Formamidopyrimidine nucleoside triphosphate  (cytosol)
   Genes: CCY78582.1

7. formamidopyrimidine nucleoside triphosphate amidohydrolase (rxn03419_c0), EC 3.5.4.16
   Formamidopyrimidine nucleoside triphosphate + H2O ⇌ 2,5-Diaminopyrimidine nucleoside triphosphate + Formate + H+  (cytosol)
   Genes: CCY78582.1

8. 2,5-Diaminopyrimidine nucleoside triphosphate mutase (rxn03421_c0), EC 3.5.4.16
   2,5-Diaminopyrimidine nucleoside triphosphate ⇌ 2,5-Diamino-6-(5'-triphosphoryl-3',4'-trihydroxy-2'-oxopentyl)- amino-4-oxopyrimidine  (cytosol)
   Genes: CCY78582.1

9. 2-Amino-4-hydroxy-6-(erythro-1,2,3-trihydroxypropyl) dihydropteridine triphosphate hydrolase (rxn03174_c0), EC 3.5.4.16
   2,5-Diamino-6-(5'-triphosphoryl-3',4'-trihydroxy-2'-oxopentyl)- amino-4-oxopyrimidine → 7,8-Dihydroneopterin 3'-triphosphate + H2O  (cytosol)
   Genes: CCY78070.1 or CCY78582.1

10. Tetrahydrofolate:L-glutamate gamma-ligase (ADP-forming) (rxn00689_c0), EC 6.3.2.17
   ATP + L-Glutamate + Tetrahydrofolate → THF-L-glutamate + ADP + Phosphate + H+  (cytosol)
   Genes: CCY78409.1 or CCY76626.1

11. 7-aminomethyl-7-carbaguanine:NADP+ oxidoreductase (rxn07436_c0), EC 1.7.1.13
   Base Q + 2 NADP ⇌ 7-Cyano-7-deazaguanine + 2 NADPH + 3 H+  (cytosol)
   Genes: CCY78585.1